One subsystem of SRR9275122.asm1 (Gibbons-Lab/2021_microbiome_course_data), a genome-scale metabolic model of an organism or community that the file does not name: 31 reactions and 20 genes.
The model file names no subsystems; reactions are grouped by the subsystem or pathway that their identifiers have in BiGG, VMH, KEGG or MetaCyc, so a group may be only a fragment of its pathway.

- 4-Aminobutanoate + 2-Oxoglutarate -> L-Glutamate + Succinic semialdehyde in the cytosol. 4-aminobutyrate transaminase (EC 2.6.1.19), encoded by k141_39_14 or k141_605_4. Rhea 23352, 23353; KEGG R01648; MetaNetX MNXR95186.
- N2-Acetyl-L-ornithine + 2-Oxoglutarate <-> N-Acetyl-L-glutamate 5-semialdehyde + L-Glutamate in the cytosol. Acetylornithine transaminase (EC 2.6.1.11), encoded by k141_39_14 or k141_605_4. Rhea 18049, 18050; KEGG R02283; MetaNetX MNXR95388.
- N-Acetyl-L-glutamate 5-semialdehyde + NADP+ + Phosphate <-> N-Acetyl-L-glutamyl 5-phosphate + H+ + NADPH in the cytosol. N-acetyl-g-glutamyl-phosphate reductase (EC 1.2.1.38), encoded by k141_605_5. Rhea 21588, 21589; KEGG R03443; MetaNetX MNXR95530.
- N-Acetyl-L-glutamate 5-semialdehyde + H2O -> Acetate + L-Glutamate 5-semialdehyde in the cytosol. N-acetylornithine deacetylase, encoded by k141_88_49. Rhea 30503, 30504; MetaNetX MNXR101860.
- L-Glutamate 5-semialdehyde -> 1-Pyrroline-5-carboxylate + H2O + H+ in the cytosol. L-glutamate 5-semialdehyde dehydratase (spontaneous), spontaneous (no gene). Rhea 28234, 28235; KEGG R03314; MetaNetX MNXR99897.
- 1-Pyrroline-5-carboxylate + 2 H+ + NADPH -> NADP+ + L-Proline in the cytosol. Pyrroline-5-carboxylate reductase (EC 1.5.1.2), encoded by k141_577_19 or k141_605_3. Rhea 14109, 14110; KEGG R01251; MetaNetX MNXR102302.
- 1-Pyrroline-5-carboxylate + 2 H+ + NADH -> NAD+ + L-Proline in the cytosol. Pyrroline-5-carboxylate reductase(nadh) (EC 1.5.1.2, 1.5.99.8), encoded by k141_577_19 or k141_605_3. Rhea 14105, 14106; KEGG R01248; MetaNetX MNXR102303.
- 2-Oxoglutarate + Ornithine <-> L-Glutamate 5-semialdehyde + L-Glutamate in the cytosol. Ornithine transaminase (EC 2.6.1.13), encoded by k141_605_4. Rhea 25160, 25161; KEGG R00667; MetaNetX MNXR102220.
- ATP + L-Glutamate -> ADP + L-Glutamate 5-phosphate in the cytosol. Glutamate 5-kinase (EC 2.7.2.11), encoded by k141_185_39 or k141_185_40. Rhea 14877, 14878; KEGG R00239; MetaNetX MNXR100277.
- L-Glutamate 5-phosphate + H+ + NADPH -> L-Glutamate 5-semialdehyde + NADP+ + Phosphate in the cytosol. Glutamate-5-semialdehyde dehydrogenase (EC 1.2.1.41), encoded by k141_185_40. Rhea 19541, 19542; KEGG R03313; MetaNetX MNXR99896.
- L-Glutamate 5-phosphate + H+ + NADH -> L-Glutamate 5-semialdehyde + NAD+ + Phosphate in the cytosol. Glutamate 5 semialdehyde dehydrogenase (EC 1.2.1.41), encoded by k141_185_40. MetaNetX MNXR99898.
- N-Acetyl-L-glutamate + ATP -> N-Acetyl-L-glutamyl 5-phosphate + ADP in the cytosol. Acetylglutamate kinase (EC 2.7.2.8), encoded by k141_531_23. Rhea 14629, 14630; KEGG R02649; MetaNetX MNXR95256.
- N2-Acetyl-L-ornithine + H2O -> Acetate + Ornithine in the cytosol. Acetylornithine deacetylase (EC 3.5.1.14, 3.5.1.16), encoded by k141_88_49. Rhea 15941, 15942; KEGG R00669; MetaNetX MNXR95377.
- Carbamoyl phosphate + Ornithine <-> L-Citrulline + H+ + Phosphate in the cytosol. Ornithine carbamoyltransferase (EC 2.1.3.3), encoded by k141_185_41. Rhea 19513, 19514; KEGG R01398; MetaNetX MNXR102137.
- L-Aspartate + ATP + L-Citrulline -> AMP + N(omega)-(L-Arginino)succinate + H+ + Diphosphate in the cytosol. Argininosuccinate synthase (EC 6.3.4.5), encoded by k141_185_25 or k141_605_6. Rhea 10932, 10933; KEGG R01954; MetaNetX MNXR138060.
- N(omega)-(L-Arginino)succinate <-> L-Arginine + Fumarate in the cytosol. Argininosuccinate lyase (EC 4.3.2.1), encoded by k141_185_25. Rhea 24020, 24021; KEGG R01086; MetaNetX MNXR138059.
- L-Arginine + H+ -> Agmatine + CO2 in the cytosol. Arginine decarboxylase (EC 4.1.1.19), encoded by k141_531_24. Rhea 17641, 17642; KEGG R00566; MetaNetX MNXR95940.
- L-Arginine + Pyruvate <-> 2-Oxoarginine + L-Alanine in the cytosol. L Arginine pyruvate transaminase (EC 2.6.1.84), encoded by k141_531_42. Rhea 13833, 13834; KEGG R08197; MetaNetX MNXR96038.
- H2O + L-Prolinylglycine -> Glycine + L-Proline in the cytosol. Aminopeptidase (pro-gly), encoded by k141_125_1. Rhea 28799, 28800; MetaNetX MNXR95829.
- L-Arginine + H+ -> Agmatine + CO2 in the periplasm. Arginine decarboxylase (EC 4.1.1.19), encoded by k141_531_24. Rhea 17641, 17642; KEGG R00566; MetaNetX MNXR95940.
- 2 ATP + L-Glutamine + H2O + Bicarbonate -> 2 ADP + Carbamoyl phosphate + L-Glutamate + 2 H+ + Phosphate in the cytosol. Carbamoyl-phosphate synthase (glutamine-hydrolysing) (EC 6.3.5.5), encoded by k141_93_2 or k141_93_3 or (k141_116_6 and k141_93_2) or (k141_93_2 and k141_93_3). Rhea 18633, 18634; KEGG R00575; MetaNetX MNXR96485.
- L 1 Pyrroline 3 hydroxy 5 carboxylate + 2 H+ + NADH -> Trans 4 Hydroxy L proline + NAD+ in the cytosol. L hydroxyproline reductase  NAD (EC 1.5.1.12, 1.5.1.2), encoded by k141_577_19. KEGG R03291; MetaNetX MNXR100698.
- L 1 Pyrroline 3 hydroxy 5 carboxylate + 2 H+ + NADPH <-> Trans 4 Hydroxy L proline + NADP+ in the cytosol. L hydroxyproline reductase  NADP (EC 1.5.1.12, 1.5.1.2), encoded by k141_577_19. KEGG R03293; MetaNetX MNXR100699.
- 5-Methylthio-D-ribose + ATP -> 5-Methylthio-5-deoxy-D-ribose 1-phosphate + ADP + H+ in the cytosol. 5-methylthioribose kinase (EC 2.7.1.100), no gene assigned. Rhea 22312, 22313; KEGG R04143; MetaNetX MNXR101760.
- 5-Methylthio-5-deoxy-D-ribose 1-phosphate <-> 5-Methylthio-5-deoxy-D-ribulose 1-phosphate in the cytosol. 5-methylthioribose-1-phosphate isomerase (EC 5.3.1.23), no gene assigned. Rhea 19989, 19990; KEGG R04420; MetaNetX MNXR101759.
- 5-Methylthio-5-deoxy-D-ribulose 1-phosphate -> 2,3-diketo-5-methylthio-1-phosphopentane + H2O in the cytosol. 5-Methylthio-5-deoxy-D-ribulose 1-phosphate dehydratase (EC 4.2.1.109), no gene assigned. Rhea 15549, 15550; KEGG R07392; MetaNetX MNXR125830.
- 2-Oxoglutarate + Putrescine -> 4-Aminobutanal + L-Glutamate in the cytosol. Putrescine Transaminase (EC 2.6.1.29, 2.6.1.82), encoded by k141_39_14 or k141_605_4. Rhea 23816, 23817; KEGG R01155; MetaNetX MNXR103337.
- L 1 Pyrroline 3 hydroxy 5 carboxylate + NADH + 2 H+ -> Trans 4 Hydroxy L proline + NAD+ in the cytosol. PY5CCR, encoded by k141_577_19.
- L 1 Pyrroline 3 hydroxy 5 carboxylate + NADPH + 2 H+ -> Trans 4 Hydroxy L proline + NADP+ in the cytosol. PY5CCR2, encoded by k141_577_19.
- L 1 Pyrroline 3 hydroxy 5 carboxylate + 2 H2O + NADP+ -> L erythro 4 Hydroxyglutamate + H+ + NADPH in the cytosol. PY5CDHE, no gene assigned.
- 2-Oxoglutarate + L erythro 4 Hydroxyglutamate -> 4 Hydroxy 2 oxoglutarate + L-Glutamate in the cytosol. L erythro 4 Hydroxyglutamate2 oxoglutarate aminotransferase (EC 2.6.1.23), encoded by k141_367_4 or k141_90_3. MetaNetX MNXR97908.

Subsystem: Arginine and proline metabolism